One subsystem of 1144317.0 (lanl/friendlyNets), a genome-scale metabolic model of Acidovorax sp. CF316: 13 reactions and 19 genes.
The model file names no subsystems; reactions are grouped by the subsystem or pathway that their identifiers have in BiGG, VMH, KEGG or MetaCyc, so a group may be only a fragment of its pathway.

1. L-2-Aminoadipate:2-oxoglutarate aminotransferase, EC 2.6.1.39
   L-2-Aminoadipate + 2-Oxoglutarate <-> 2-Oxoadipate + L-Glutamate  (cytosol)
   Genes: EJE53588.1

2. N-Succinyl-L-2,6-diaminoheptanedioate:2-oxoglutarate amino-transferase, EC 2.6.1.17
   N-Succinyl-L-2,6-diaminopimelate + 2-Oxoglutarate <-> N-Succinyl-L-2-amino-6-oxopimelate + L-Glutamate  (cytosol)
   Genes: EJE52362.1

3. N-Succinyl-LL-2,6-diaminoheptanedioate amidohydrolase, EC 3.5.1.18
   H2O + N-Succinyl-L-2,6-diaminopimelate <-> Succinate + LL-2,6-Diaminopimelate  (cytosol)
   Genes: EJE52359.1 or EJE50764.1 or EJE49568.1 or EJE48578.1 or EJE50830.1

4. LL-2,6-Diaminoheptanedioate 2-epimerase, EC 5.1.1.7
   LL-2,6-Diaminopimelate <-> meso-2,6-Diaminopimelate  (cytosol)
   Genes: EJE50866.1

5. UDP-N-acetylmuramoyl-L-alanyl-D-glutamate:(L)-meso-2,6-diaminoheptanedioate gamma-ligase (ADP-forming), EC 6.3.2.13
   UDP-N-acetylmuramoyl-L-alanyl-D-glutamate + ATP + meso-2,6-Diaminopimelate -> ADP + Phosphate + H+ + UDP-N-acetylmuramoyl-L-alanyl-D-gamma-glutamyl-meso-2-6-diaminopimelate  (cytosol)
   Genes: EJE50883.1

6. UDP-N-acetylmuramoyl-L-alanyl-D-glutamyl-meso-2,6-diaminoheptanedioate:D-alanyl-D-alanine ligase(ADP-forming), EC 6.3.2.10, 6.3.2.15
   ATP + Ala-Ala + UDP-N-acetylmuramoyl-L-alanyl-D-gamma-glutamyl-meso-2-6-diaminopimelate -> ADP + Phosphate + H+ + UDP-N-acetylmuramoyl-L-alanyl-D-glutamyl-6-carboxy-L-lysyl-D-alanyl- D-alanine  (cytosol)
   Genes: EJE50884.1

7. meso-2,6-diaminoheptanedioate carboxy-lyase (L-lysine-forming), EC 4.1.1.20
   H+ + meso-2,6-Diaminopimelate -> CO2 + L-Lysine  (cytosol)
   Genes: EJE49254.1

8. L-aspartate-4-semialdehyde hydro-lyase [adding pyruvate and cyclizing; (2S,4S)-4-hydroxy-2,3,4,5-tetrahydrodipicolinate-forming], EC 4.3.3.7
   Pyruvate + L-Aspartate4-semialdehyde <-> (2S,4S)-4-Hydroxy-2,3,4,5-tetrahydrodipicolinate + H2O + H+  (cytosol)
   Genes: EJE54539.1 or EJE51357.1 or EJE49520.1 or EJE48434.1 or EJE49739.1

9. 2,3,4,5-tetrahydrodipicolinate:NADP+ 4-oxidoreductase
   H2O + NADP + tetrahydrodipicolinate <-> NADPH + H+ + (2S,4S)-4-Hydroxy-2,3,4,5-tetrahydrodipicolinate  (cytosol)
   Genes: EJE50669.1 or EJE54227.1

10. 2,3,4,5-tetrahydrodipicolinate:NAD+ 4-oxidoreductase, EC 1.17.1.8
   H2O + NAD + tetrahydrodipicolinate <-> NADH + H+ + (2S,4S)-4-Hydroxy-2,3,4,5-tetrahydrodipicolinate  (cytosol)
   Genes: EJE50669.1 or EJE54227.1

11. rxn03012, EC 3.5.99.-
   L-2-Amino-6-oxopimelate -> H2O + H+ + tetrahydrodipicolinate  (cytosol)

12. Succinyl-CoA:2,3,4,5-tetrahydropyridine-2,6-dicarboxylate N-succinyltransferase, EC 2.3.1.117
   tetrahydrodipicolinate + H2O + Succinyl-CoA -> CoA + N-Succinyl-L-2-amino-6-oxopimelate  (cytosol)
   Genes: EJE52361.1

13. 2,3,4,5-Tetrahydrodipicolinate:NADP+ oxidoreductase, EC 1.3.1.26
   NADP + tetrahydrodipicolinate <-> NADPH + H+ + Dihydrodipicolinate  (cytosol)
   Genes: EJE50669.1 or EJE54227.1

Subsystem: Lysine biosynthesis